AGORA2 Erysipelotrichaceae bacterium 5 2 54FAA: Purine synthesis
Organism: Erysipelotrichaceae bacterium 5 2 54FAA
11 reactions and 11 genes.

1. adenylsuccinate lyase (ADSL1r), EC 4.3.2.2
   N6-(1,2-Dicarboxyethyl)-AMP <-> AMP + Fumarate  (cytosol)
   Genes: 552396.3.peg.916

2. adenylosuccinate lyase (ADSL2r), EC 4.3.2.2
   (S)-2-[5-Amino-1-(5-phospho-D-ribosyl)imidazole-4-carboxamido]succinate <-> 5-Amino-1-(5-Phospho-D-ribosyl)imidazole-4-carboxamide + Fumarate  (cytosol)
   Genes: 552396.3.peg.916

3. Phosphoribosylaminoimidazolecarboxamide Formyltransferase (AICART), EC 2.1.2.3
   10-Formyltetrahydrofolate + 5-Amino-1-(5-Phospho-D-ribosyl)imidazole-4-carboxamide <-> 5-Formamido-1-(5-phospho-D-ribosyl)imidazole-4-carboxamide + 5,6,7,8-Tetrahydrofolate  (cytosol)
   Genes: 552396.3.peg.1367 or 552396.3.peg.382

4. IMP Cyclohydrolase (IMPC), EC 2.1.2.3, 3.5.4.10
   Water + IMP <-> 5-Formamido-1-(5-phospho-D-ribosyl)imidazole-4-carboxamide  (cytosol)
   Genes: 552396.3.peg.382

5. Glutamine Phosphoribosyldiphosphate Amidotransferase (GLUPRT), EC 2.4.2.14
   L-glutamine + Water + 5-Phospho-alpha-D-ribose 1-diphosphate -> L-glutamate + Diphosphate + 5-Phospho-beta-D-ribosylamine  (cytosol)
   Genes: 552396.3.peg.2409

6. phosphoribosylglycinamide synthetase (PRAGS), EC 6.3.4.13
   ATP + Glycine + 5-Phospho-beta-D-ribosylamine -> ADP + N1-(5-Phospho-D-ribosyl)glycinamide + proton + hydrogenphosphate  (cytosol)
   Genes: 552396.3.peg.82

7. phosphoribosylglycinamide formyltransferase, irreversible (GARFTi), EC 2.1.2.2
   10-Formyltetrahydrofolate + N1-(5-Phospho-D-ribosyl)glycinamide -> N2-Formyl-N1-(5-phospho-D-ribosyl)glycinamide + proton + 5,6,7,8-Tetrahydrofolate  (cytosol)
   Genes: 552396.3.peg.381

8. Phosphoribosylformylglycinamidine Synthase (PRFGS), EC 6.3.5.3
   ATP + N2-Formyl-N1-(5-phospho-D-ribosyl)glycinamide + L-glutamine + Water -> ADP + 2-(Formamido)-N1-(5-phospho-D-ribosyl)acetamidine + L-glutamate + proton + hydrogenphosphate  (cytosol)
   Genes: 552396.3.peg.379

9. phosphoribosylaminoimidazole synthase (PRAIS), EC 6.3.3.1
   ATP + 2-(Formamido)-N1-(5-phospho-D-ribosyl)acetamidine -> ADP + 5-amino-1-(5-phospho-D-ribosyl)imidazole + 2 proton + hydrogenphosphate  (cytosol)
   Genes: 552396.3.peg.380

10. Phosphoribosylaminoimidazole carboxylase (AIRC4), EC 4.1.1.21
   5-amino-1-(5-phospho-D-ribosyl)imidazole + ATP + Bicarbonate -> 5-amino-1-(5-phospho-D-ribosyl)imidazole-4-carboxylate + ADP + proton + hydrogenphosphate  (cytosol)
   Genes: 552396.3.peg.378

11. phosphoribosylaminoimidazolesuccinocarboxamide synthase (PRASCSi), EC 6.3.2.6
   5-amino-1-(5-phospho-D-ribosyl)imidazole-4-carboxylate + L-aspartate + ATP -> (S)-2-[5-Amino-1-(5-phospho-D-ribosyl)imidazole-4-carboxamido]succinate + ADP + proton + hydrogenphosphate  (cytosol)
   Genes: 552396.3.peg.917 or 552396.3.peg.918